Pathway: Metabolic pathways - Salvelinus fontinalis (brook trout) (part 11 of 13)
KEGG pathway sfon01100
Organism: Salvelinus fontinalis (brook trout) (Eukaryotes > Animals > Fishes > other Teleostei)
Projected from a reference pathway through KEGG orthologs, so not all of it need apply to this organism.

## Further reactions
Globotriaosylceramide <=> Globoside. H2O + Globoside <=> N-Acetyl-D-galactosamine + Globotriaosylceramide (R05963, EC 3.2.1.52). Catalysed by hexosaminidase: 129818141, hexa, 129863712.
Galactosylgloboside <=> Monosialylgalactosylgloboside. CMP-N-acetylneuraminate + Galactosylgloboside <=> CMP + Monosialylgalactosylgloboside (R05967, EC 2.4.3.2). Catalysed by beta-galactoside alpha-2,3-sialyltransferase (sialyltransferase 4A): 129820005, 129831080, 129831082; beta-galactoside alpha-2,3-sialyltransferase (sialyltransferase 4B): st3gal2, 129867124.
Monosialylgalactosylgloboside <=> V3(NeuAc)2-Gb5Cer. Monosialylgalactosylgloboside + CMP-N-acetylneuraminate <=> V3(NeuAc)2-Gb5Cer + CMP (R13175, EC 2.4.3.8). Catalysed by alpha-N-acetylneuraminate alpha-2,8-sialyltransferase (sialyltransferase 8A): st8sia1.
Lactosylceramide <=> iGb3-Cer. UDP-D-galactose + Lactosylceramide <=> UDP + iGb3-Cer (R11320, EC 2.4.1.87). Catalysed by alpha-1,3-galactosyltransferase 2: 129814980, 129851161.
GM3 <=> GM2. UDP-N-acetyl-D-galactosamine + GM3 <=> UDP + GM2 (R05939, EC 2.4.1.92). Catalysed by (N-Acetylneuraminyl)-galactosylglucosylceramide N-acetylgalactosaminyltransferase: 129815520, 129829664, 129848098.
GM2 <=> GM1. UDP-D-galactose + GM2 <=> UDP + GM1 (R05941, EC 2.4.1.62). Catalysed by ganglioside galactosyltransferase: 129830431, b3galt4 (129861037).
GM1 <=> GD1a. CMP-N-acetylneuraminate + GM1 <=> CMP + GD1a (R05942, EC 2.4.3.2). Catalysed by beta-galactoside alpha-2,3-sialyltransferase (sialyltransferase 4A): 129820005, 129831080, 129831082; beta-galactoside alpha-2,3-sialyltransferase (sialyltransferase 4B): st3gal2, 129867124.
GD1a <=> GT1a. CMP-N-acetylneuraminate + GD1a <=> CMP + GT1a (R05943, EC 2.4.3.-). Catalysed by alpha-N-acetyl-neuraminate alpha-2,8-sialyltransferase (sialyltransferase 8E): st8sia5, 129863687.
GM2 <=> GM1. GM1 + H2O <=> GM2 + D-Galactose (R06010, EC 3.2.1.23). Catalysed by beta-galactosidase: glb1.
GM3 <=> GM2. GM2 + H2O <=> GM3 + N-Acetyl-D-galactosamine (R06004, EC 3.2.1.52). Catalysed by hexosaminidase: 129818141, hexa, 129863712.
GD3 <=> GD2. UDP-N-acetyl-D-galactosamine + GD3 <=> UDP + GD2 (R05946, EC 2.4.1.92). Catalysed by (N-Acetylneuraminyl)-galactosylglucosylceramide N-acetylgalactosaminyltransferase: 129815520, 129829664, 129848098.
GD2 <=> GD1b. UDP-D-galactose + GD2 <=> UDP + GD1b (R05948, EC 2.4.1.62). Catalysed by ganglioside galactosyltransferase: 129830431, b3galt4.
GD1b <=> GT1b. CMP-N-acetylneuraminate + GD1b <=> CMP + GT1b (R05949, EC 2.4.3.2). Catalysed by beta-galactoside alpha-2,3-sialyltransferase (sialyltransferase 4A): 129820005, 129831080, 129831082; beta-galactoside alpha-2,3-sialyltransferase (sialyltransferase 4B): st3gal2, 129867124.
GT1b <=> GQ1b. CMP-N-acetylneuraminate + GT1b <=> CMP + GQ1b (R05950, EC 2.4.99.-). Catalysed by alpha-N-acetyl-neuraminate alpha-2,8-sialyltransferase (sialyltransferase 8E): st8sia5, 129863687.
GT3 <=> GT2. UDP-N-acetyl-D-galactosamine + GT3 <=> UDP + GT2 (R05952, EC 2.4.1.92). Catalysed by (N-Acetylneuraminyl)-galactosylglucosylceramide N-acetylgalactosaminyltransferase: 129815520, 129829664, 129848098.
GT2 <=> GT1c. UDP-D-galactose + GT2 <=> UDP + GT1c (R05953, EC 2.4.1.62). Catalysed by ganglioside galactosyltransferase: 129830431, b3galt4.
Choline phosphate <=> Choline. Choline phosphate + H2O <=> Choline + Orthophosphate (R06871, EC 3.1.3.75). Catalysed by phosphoethanolamine/phosphocholine phosphatase: 129829253, 129833013, 129855360.
Phosphatidylethanolamine <=> Phosphatidate. Phosphatidylethanolamine + H2O <=> Ethanolamine + Phosphatidate (R02051, EC 3.1.4.4). Catalysed by phospholipase D1/2: 129816856, 129823213, 129859782, 129868488; phospholipase D3/4: 129811604, 129812719, 129821926, 129831615, 129832370.
Phosphatidylethanolamine <=> Phosphatidylserine. Phosphatidylethanolamine + L-Serine <=> Phosphatidylserine + Ethanolamine (R07376, EC 2.7.8.29). Catalysed by phosphatidylserine synthase 2: ptdss2 (129862870).
CDP-diacylglycerol <=> Phosphatidylglycerophosphate. CDP-diacylglycerol + sn-Glycerol 3-phosphate <=> CMP + Phosphatidylglycerophosphate (R01801, EC 2.7.8.5). Catalysed by CDP-diacylglycerol---glycerol-3-phosphate 3-phosphatidyltransferase: 129828665, 129860464.
CDP-diacylglycerol + Phosphatidylglycerol <=> Cardiolipin. Phosphatidylglycerol + CDP-diacylglycerol <=> Cardiolipin + CMP (R02030, EC 2.7.8.41). Catalysed by cardiolipin synthase (CMP-forming): 129811784.
D-Glucose 6-phosphate <=> D-Glucose. ATP + D-Glucose <=> ADP + D-Glucose 6-phosphate (R00299, EC 2.7.1.1, 2.7.1.2). Catalysed by hexokinase: 129818234, 129826536, 129828673, 129837207, 129839303, 129853478, hk1, hkdc1; glucokinase: 129826740, gck.
D-Glucose 6-phosphate <=> D-Glucose. D-Glucose 6-phosphate + H2O <=> D-Glucose + Orthophosphate (R00303, EC 3.1.3.9). Catalysed by glucose-6-phosphatase: 129821295, 129827780, g6pc3, 129829210, g6pc1a.1, 129833158, 129841000.
D-Glucose 6-phosphate <=> D-Fructose 6-phosphate (R00771, EC 5.3.1.9). Catalysed by glucose-6-phosphate isomerase: 129834670, 129854452, gpia.
D-Glucose 6-phosphate <=> 1D-myo-Inositol 3-phosphate (R07324, EC 5.5.1.4). Catalysed by myo-inositol-1-phosphate synthase: 129840363, 129859741.
D-Ornithine <=> 5-Amino-2-oxopentanoic acid. D-Ornithine + H2O + Oxygen <=> 5-Amino-2-oxopentanoic acid + Ammonia + Hydrogen peroxide (R02457, EC 1.4.3.3). Catalysed by D-amino-acid oxidase: 129826409.
Lactosylceramide <=> Glucosylceramide. Lactosylceramide + H2O <=> Glucosylceramide + D-Galactose (R03355, EC 3.2.1.23). Catalysed by beta-galactosidase: glb1.
Lactosylceramide <=> GA2. UDP-N-acetyl-D-galactosamine + Lactosylceramide <=> UDP + GA2 (R05938, EC 2.4.1.92). Catalysed by (N-Acetylneuraminyl)-galactosylglucosylceramide N-acetylgalactosaminyltransferase: 129815520, 129829664, 129848098.
GA2 <=> Asialo-GM1. UDP-D-galactose + GA2 <=> UDP + Asialo-GM1 (R05956, EC 2.4.1.62). Catalysed by ganglioside galactosyltransferase: 129830431, b3galt4.
Asialo-GM1 <=> GM1b. CMP-N-acetylneuraminate + Asialo-GM1 <=> CMP + GM1b (R05957, EC 2.4.3.2). Catalysed by beta-galactoside alpha-2,3-sialyltransferase (sialyltransferase 4A): 129820005, 129831080, 129831082; beta-galactoside alpha-2,3-sialyltransferase (sialyltransferase 4B): st3gal2, 129867124.
GM1b <=> GD1c. CMP-N-acetylneuraminate + GM1b <=> CMP + GD1c (R05958). Catalysed by alpha-N-acetyl-neuraminate alpha-2,8-sialyltransferase (sialyltransferase 8E): st8sia5, 129863687.
Lactosylceramide <=> Lactosylceramide sulfate. 3'-Phosphoadenylyl sulfate + Lactosylceramide <=> Adenosine 3',5'-bisphosphate + Lactosylceramide sulfate (R12960, EC 2.8.2.11). Catalysed by galactosylceramide sulfotransferase: gal3st1a, 129833325, 129853178, 129868650.
Lactosylceramide sulfate <=> Gangliotriaosylceramide-II3 sulfate. UDP-N-acetyl-D-galactosamine + Lactosylceramide sulfate <=> UDP + Gangliotriaosylceramide-II3 sulfate (R12962, EC 2.4.1.92). Catalysed by (N-Acetylneuraminyl)-galactosylglucosylceramide N-acetylgalactosaminyltransferase: 129815520, 129829664, 129848098.
Lactosylceramide sulfate <=> Gangliotriaosylceramide-II3 sulfate. Gangliotriaosylceramide-II3 sulfate + H2O <=> Lactosylceramide sulfate + N-Acetyl-D-galactosamine (R12963, EC 3.2.1.52). Catalysed by hexosaminidase: 129818141, hexa, 129863712.
Lactosylceramide <=> Lactosylceramide sulfate. Lactosylceramide sulfate + H2O <=> Lactosylceramide + Sulfate (R12961, EC 3.1.6.8). Catalysed by arylsulfatase A: arsa.
Glutathione <=> Cys-Gly. Glutathione + H2O <=> Cys-Gly + L-Glutamate (R00494, EC 3.4.19.13). Catalysed by gamma-glutamyltranspeptidase / glutathione hydrolase: 129834756, 129855660, 129861105; gamma-glutamyltranspeptidase / glutathione hydrolase / leukotriene-C4 hydrolase: 129814998, 129818589, 129818590, 129825814, 129852771, ggt5a (129853356).
Cys-Gly <=> Glycine + L-Cysteine. Cys-Gly + H2O <=> L-Cysteine + Glycine (R00899, EC 3.4.11.1, 3.4.11.2). Catalysed by leucyl aminopeptidase: zgc:152830 (129826503), 129853738; aminopeptidase N: 129834799, anpeplb (129862487), 129862636, anpepb.1 (129862637), 129867074; cytosol aminopeptidase: 129842035, 129842037.
Glutathione <=> (5-L-Glutamyl)-L-amino acid. Glutathione + L-Amino acid <=> Cys-Gly + (5-L-Glutamyl)-L-amino acid (R01262, EC 2.3.2.2). Catalysed by gamma-glutamyltranspeptidase / glutathione hydrolase: 129834756, 129855660, 129861105; gamma-glutamyltranspeptidase / glutathione hydrolase / leukotriene-C4 hydrolase: 129814998, 129818589, 129818590, 129825814, 129852771, ggt5a.
(5-L-Glutamyl)-L-amino acid <=> 5-Oxoproline. (5-L-Glutamyl)-L-amino acid <=> 5-Oxoproline + L-Amino acid (R03749, EC 4.3.2.9). Catalysed by gamma-glutamylcyclotransferase: ggcta, 129837300, ggctb.
Glutathione <=> R-S-Glutathione. RX + Glutathione <=> Halide + R-S-Glutathione (R03522, EC 2.5.1.18). Catalysed by glutathione S-transferase: mgst3b (129811568), 129813795, 129824215, gstt2 (129825998), 129828697, gstr (129830655), 129830947, 129838223, 129838224, gstt1a (129853403), mgst2 (129856723), 129857393, 129860121, 129861327, 129863635; prostaglandin-H2 D-isomerase / glutathione transferase: 129853066; glutathione S-transferase kappa 1: 129837880, 129857196; glutathione S-transferase P: 129827996, 129827998, 129858229; glutathione transferase: lancl1 (129860038).
R-S-Glutathione <=> R-S-Cysteinylglycine. R-S-Glutathione + H2O <=> R-S-Cysteinylglycine + L-Glutamate (R03916, EC 2.3.2.2). Catalysed by gamma-glutamyltranspeptidase / glutathione hydrolase: 129834756, 129855660, 129861105; gamma-glutamyltranspeptidase / glutathione hydrolase / leukotriene-C4 hydrolase: 129814998, 129818589, 129818590, 129825814, 129852771, ggt5a.
R-S-Cysteinylglycine <=> S-Substituted L-cysteine. R-S-Cysteinylglycine + H2O <=> S-Substituted L-cysteine + Glycine (R04951, EC 3.4.11.1, 3.4.11.2). Catalysed by leucyl aminopeptidase: zgc:152830, 129853738; aminopeptidase N: 129834799, anpeplb, 129862636, anpepb.1, 129867074; cytosol aminopeptidase: 129842035, 129842037.
S-Substituted L-cysteine <=> S-Substituted N-acetyl-L-cysteine. Acetyl-CoA + S-Substituted L-cysteine <=> CoA + S-Substituted N-acetyl-L-cysteine (R04950, EC 2.3.1.80). Catalysed by N-acetyltransferase 8: nat8l2 (129815718), 129842513, 129860311.
Glutathione disulfide <=> Glutathione. 2 Glutathione + NADP+ <=> Glutathione disulfide + NADPH + H+ (R00115, EC 1.8.1.7). Catalysed by glutathione reductase (NADPH): gsr (129858170).
Glutathione <=> 5-Oxoproline + Cys-Gly. Glutathione <=> Cys-Gly + 5-Oxoproline (R11861, EC 4.3.2.7). Catalysed by glutathione-specific gamma-glutamylcyclotransferase: 129812146, 129813428, 129825531, chac2 (129863722).
Glutathione disulfide <=> Glutathione. Hydrogen peroxide + 2 Glutathione <=> Glutathione disulfide + 2 H2O (R00274, EC 1.11.1.9). Catalysed by glutathione peroxidase: gpx7 (129810797), gpx2 (129811640), 129826765, 129827454, 129853011, gpx9 (129864224).
Glutathione disulfide <=> Glutathione. Insulin + 2 Glutathione <=> Reduced insulin + Glutathione disulfide (R02824, EC 1.8.4.2). Catalysed by protein-disulfide reductase (glutathione): txndc12 (129823572).
Glutathione disulfide <=> Glutathione. Lipid hydroperoxide + 2 Glutathione <=> Lipid + Glutathione disulfide + 2 H2O (R03167, EC 1.11.1.12). Catalysed by phospholipid-hydroperoxide glutathione peroxidase: 129813905, gpx4a (129867254).
Glutathione disulfide <=> Glutathione. Protein dithiol + Glutathione disulfide <=> Protein disulfide + 2 Glutathione (R03915, EC 1.8.4.2). Catalysed by protein-disulfide reductase (glutathione): txndc12.
Glutathione disulfide <=> Glutathione. 2 Glutathione + ROOH <=> Glutathione disulfide + H2O + ROH (R12578, EC 1.11.1.27). Catalysed by peroxiredoxin 6: 129813788, prdx6.
Lc4Cer <=> 3'-isoLM1. CMP-N-acetylneuraminate + Lc4Cer <=> CMP + 3'-isoLM1 (R06153, EC 2.4.3.6). Catalysed by N-acetyllactosaminide alpha-2,3-sialyltransferase (sialyltransferase 6): 129814337, 129823838, 129855464, 129869564; beta-galactoside alpha-2,3-sialyltransferase (sialyltransferase 4C): 129822276, 129831882, 129868154.
Paragloboside <=> nLc5Cer. UDP-N-acetyl-D-glucosamine + Paragloboside <=> UDP + nLc5Cer (R05975, EC 2.4.1.149). Catalysed by N-acetyllactosaminide beta-1,3-N-acetylglucosaminyltransferase: 129827251, 129838521, 129839126, si:dkey-175m17.6 (129863959), 129864952, 129864968; beta-1,3-N-acetylglucosaminyltransferase 3: 129867335, 129869287; beta-1,3-N-acetylglucosaminyltransferase 4: 129826346, 129840621.
nLc5Cer <=> nLc6Cer. UDP-D-galactose + nLc5Cer <=> UDP + nLc6Cer (R06033, EC 2.4.1.-). Catalysed by beta-1,4-galactosyltransferase 1: 129827901, 129840933, 129841132, 129841151, 129858133; beta-1,4-galactosyltransferase 3: 129837191, si:dkey-199f5.8, b4galt3; beta-1,4-galactosyltransferase 4: 129863377, 129869031.
IV2Fuc-nLc4Cer <=> III3,IV2Fuc-nLc4Cer. GDP-L-fucose + IV2Fuc-nLc4Cer <=> GDP + III3,IV2Fuc-nLc4Cer (R06095, EC 2.4.1.152). Catalysed by 4-galactosyl-N-acetylglucosaminide 3-alpha-L-fucosyltransferase: 129812561, 129817277, 129817915, 129825407, 129825423, 129825424, 129825426, 129825696, fut9a (129834298), 129838826, 129839419, 129844091, 129865140.
Paragloboside <=> III3Fuc-nLc4Cer. GDP-L-fucose + Paragloboside <=> GDP + III3Fuc-nLc4Cer (R06025, EC 2.4.1.152). Catalysed by 4-galactosyl-N-acetylglucosaminide 3-alpha-L-fucosyltransferase: 129812561, 129817277, 129817915, 129825407, 129825423, 129825424, 129825426, 129825696, fut9a, 129838826, 129839419, 129844091, 129865140.
L-Fucose <=> L-Fucono-1,5-lactone. L-Fucose + NAD+ <=> L-Fucono-1,5-lactone + NADH + H+ (R08926, EC 1.1.1.122). Catalysed by D-threo-aldose 1-dehydrogenase: 129825011, 129833456.
Dolichyl diphosphate <=> Dolichyl phosphate. Dolichyl diphosphate + H2O <=> Dolichyl phosphate + Orthophosphate (R01004, EC 3.6.1.43). Catalysed by dolichyldiphosphatase: dolpp1 (129818216).
Peptide <=> L-Proline. Peptide + H2O <=> L-Proline + Peptide (R00135, EC 3.4.11.5). Catalysed by cytosol aminopeptidase: 129842035, 129842037.
Pyridoxal <=> Pyridoxal phosphate. Pyridoxal phosphate + H2O <=> Pyridoxal + Orthophosphate (R00173, EC 3.1.3.74). Catalysed by pyridoxal phosphatase: pdxp, 129826455; pyridoxal phosphate phosphatase PHOSPHO2: phospho2.
P1,P3-Bis(5'-adenosyl) triphosphate <=> ADP. P1,P3-Bis(5'-adenosyl) triphosphate + H2O <=> ADP + AMP (R00187, EC 3.6.1.29). Catalysed by bis(5'-adenosyl)-triphosphatase: fhit (129851012); ectonucleotide pyrophosphatase/phosphodiesterase family member 4: enpp4 (129811788).
4-Hydroxy-2-oxoglutarate <=> Glyoxylate. 4-Hydroxy-2-oxoglutarate <=> Pyruvate + Glyoxylate (R00470, EC 4.1.3.16). Catalysed by 4-hydroxy-2-oxoglutarate aldolase: hoga1.
L-Asparagine <=> L-Aspartate. L-Asparagine + H2O <=> L-Aspartate + Ammonia (R00485, EC 3.5.1.1). Catalysed by L-asparaginase / beta-aspartyl-peptidase: 129836002, 129836003, si:dkey-103j14.5 (129859406).
L-Asparagine <=> L-Aspartate. ATP + L-Aspartate + L-Glutamine + H2O <=> AMP + Diphosphate + L-Asparagine + L-Glutamate (R00578, EC 6.3.5.4). Catalysed by asparagine synthase (glutamine-hydrolysing): 129820071, 129831013.
ITP <=> IDP. ITP + H2O <=> IDP + Orthophosphate (R00719, EC 3.6.1.5). Catalysed by apyrase: entpd8, 129837586, 129844203, 129857588, entpd1.
IDP <=> IMP. IDP + H2O <=> IMP + Orthophosphate (R00961, EC 3.6.1.5, 3.6.1.6, 3.6.1.64). Catalysed by apyrase: entpd8, 129837586, 129844203, 129857588, entpd1; ectonucleoside triphosphate diphosphohydrolase 5/6: 129811686, 129812911, 129817212, 129825363, 129836234, 129852158; soluble calcium-activated nucleotidase 1: cant1a, 129851225, 129851236; ectonucleoside triphosphate diphosphohydrolase 4: entpd4; U8 snoRNA-decapping enzyme: zgc:103759 (129816160).
ITP <=> IMP. ITP + H2O <=> IMP + Diphosphate (R00720, EC 3.6.1.66). Catalysed by XTP/dITP diphosphohydrolase: itpa.
ITP <=> IDP. ATP + IDP <=> ADP + ITP (R00722, EC 2.7.4.6). Catalysed by nucleoside-diphosphate kinase: 129819465, nme4, 129823082, nme6, 129828953, nme2a, 129832935, 129851148, nme7; adenylate/nucleoside-diphosphate kinase: ak9.
Ethanol <=> Acetaldehyde. Ethanol + NADP+ <=> Acetaldehyde + NADPH + H+ (R00746, EC 1.1.1.2). Catalysed by alcohol dehydrogenase (NADP+): 129810785, 129826440, 129855499.
Ethanol <=> Acetaldehyde. Ethanol + NAD+ <=> Acetaldehyde + NADH + H+ (R00754, EC 1.1.1.1). Catalysed by S-(hydroxymethyl)glutathione dehydrogenase / alcohol dehydrogenase: 129811797, 129858274.
D-Sorbitol <=> D-Fructose. D-Sorbitol + NAD+ <=> D-Fructose + NADH + H+ (R00875, EC 1.1.1.14). Catalysed by L-iditol 2-dehydrogenase: sord.
beta-Alanyl-L-arginine <=> beta-Alanine. ATP + L-Arginine + beta-Alanine <=> ADP + Orthophosphate + beta-Alanyl-L-arginine (R00912, EC 6.3.2.11). Catalysed by carnosine synthase: 129827794.
P1,P4-Bis(5'-uridyl) tetraphosphate <=> UTP. P1,P4-Bis(5'-uridyl) tetraphosphate + H2O <=> UTP + UMP (R00969, EC 3.6.1.17). Catalysed by bis(5'-nucleosidyl)-tetraphosphatase: nudt2.
Dolichyl phosphate D-mannose <=> GDP-mannose + Dolichyl phosphate. GDP-mannose + Dolichyl phosphate <=> GDP + Dolichyl phosphate D-mannose (R01009, EC 2.4.1.83). Catalysed by dolichol-phosphate mannosyltransferase: dpm1 (129830060), 129861261; dolichol phosphate-mannose biosynthesis regulatory protein: dpm2, 129863616; dolichol-phosphate mannosyltransferase subunit 3: 129831419.
D-Ribose <=> D-Ribose 5-phosphate. ATP + D-Ribose <=> ADP + D-Ribose 5-phosphate (R01051, EC 2.7.1.15). Catalysed by ribokinase: rbks (129812517).
ADP-ribose <=> D-Ribose 5-phosphate. ADP-ribose + H2O <=> AMP + D-Ribose 5-phosphate (R01054, EC 3.6.1.13, 3.6.1.53). Catalysed by manganese-dependent ADP-ribose/CDP-alcohol diphosphatase: adprm (129829022); ADP-ribose diphosphatase / 8-oxo-dGDP phosphatase / ADP-D-ribose pyrophosphorylase: 129838360, 129865201; ADP-ribose diphosphatase: nudt9 (129868223).
Histamine <=> L-Histidine. L-Histidine <=> Histamine + CO2 (R01167, EC 4.1.1.22). Catalysed by histidine decarboxylase: 129834907.
P1,P4-Bis(5'-guanosyl) tetraphosphate <=> GTP. P1,P4-Bis(5'-guanosyl) tetraphosphate + H2O <=> GTP + GMP (R01232, EC 3.6.1.17). Catalysed by bis(5'-nucleosidyl)-tetraphosphatase: nudt2.
2-Oxosuccinamate <=> Oxaloacetate. 2-Oxosuccinamate + H2O <=> Oxaloacetate + Ammonia (R00348, EC 3.5.1.3). Catalysed by omega-amidase: nit2.
Acyl-[acyl-carrier protein] <=> trans-2,3-Dehydroacyl-[acyl-carrier protein]. Acyl-[acyl-carrier protein] + NADP+ <=> trans-2,3-Dehydroacyl-[acyl-carrier protein] + NADPH + H+ (R01404, EC 1.3.1.-). Catalysed by fatty acid synthase, animal type: 129828887, 129862299; mitochondrial enoyl-[acyl-carrier protein] reductase / trans-2-enoyl-CoA reductase: 129825039, mecr.
D-Xylose <=> D-Xylonolactone. D-Xylose + NADP+ <=> D-Xylonolactone + NADPH + H+ (R01430, EC 1.1.1.179). Catalysed by dihydrodiol dehydrogenase / D-xylose 1-dehydrogenase (NADP): 129821083, dhdh.2 (129852724), 129852726.
D-Xylose <=> Xylitol. Xylitol + NADP+ <=> D-Xylose + NADPH + H+ (R01431, EC 1.1.1.21). Catalysed by aldehyde reductase: 129838493, 129865342.
D-Xylose <=> D-Xylulose (R01432, EC 5.3.1.5). Catalysed by xylose isomerase: 129857382.
Cob(I)alamin <=> Cobamide coenzyme. ATP + Cob(I)alamin <=> Triphosphate + Cobamide coenzyme (R01492, EC 2.5.1.17). Catalysed by cob(I)alamin adenosyltransferase: mmab.
Deoxycytidine <=> dCMP. dCMP + H2O <=> Deoxycytidine + Orthophosphate (R01664, EC 3.1.3.5, 3.1.3.89). Catalysed by 5'-nucleotidase: 129812092, 129812753, nt5c1aa, nt5c2l1, 129825449, 129825453, 129826695, 129835794, nt5c2a, 129837245, 129839394, 129861793, 129864041; 5'-deoxynucleotidase: hddc2; 5'-nucleotidase: 129811414, 129817595, nt5e.
Deoxycytidine <=> dCMP. ATP + Deoxycytidine <=> ADP + dCMP (R01666, EC 2.7.1.74). Catalysed by deoxycitidine/deoxyadenosine/deoxyguanosine kinase: 129818153, zgc:110540.
Butanoic acid <=> Butanoyl-CoA. ATP + Butanoic acid + CoA <=> AMP + Diphosphate + Butanoyl-CoA (R01176, EC 6.2.1.2). Catalysed by medium-chain acyl-CoA synthetase: acsm3 (129842315).
Pyridoxal <=> 4-Pyridoxate. Pyridoxal + Oxygen + H2O <=> 4-Pyridoxate + Hydrogen peroxide (R01709, EC 1.2.3.1). Catalysed by aldehyde oxidase: aox6, aox5.
Pyridoxal <=> Pyridoxamine. Pyridoxamine + H2O + Oxygen <=> Pyridoxal + Ammonia + Hydrogen peroxide (R01710, EC 1.4.3.5). Catalysed by pyridoxamine 5'-phosphate oxidase: 129829235, 129844797.
Pyridoxal <=> Pyridoxine. Pyridoxine + Oxygen <=> Pyridoxal + Hydrogen peroxide (R01711, EC 1.4.3.5). Catalysed by pyridoxamine 5'-phosphate oxidase: 129829235, 129844797.
(R)-S-Lactoylglutathione <=> (R)-Lactate. (R)-S-Lactoylglutathione + H2O <=> Glutathione + (R)-Lactate (R01736, EC 3.1.2.6). Catalysed by hydroxyacylglutathione hydrolase: hagh (129844105).
D-Sorbitol <=> alpha-D-Glucose. D-Sorbitol + NADP+ <=> alpha-D-Glucose + NADPH + H+ (R01787, EC 1.1.1.21). Catalysed by aldehyde reductase: 129838493, 129865342.
Sedoheptulose <=> Sedoheptulose 7-phosphate. ATP + Sedoheptulose <=> ADP + Sedoheptulose 7-phosphate (R01844, EC 2.7.1.14). Catalysed by sedoheptulokinase: shpk (129817906).
D-Glucosamine <=> D-Glucosamine 6-phosphate. ATP + D-Glucosamine <=> ADP + D-Glucosamine 6-phosphate (R01961, EC 2.7.1.1). Catalysed by hexokinase: 129818234, 129826536, 129828673, 129837207, 129839303, 129853478, hk1, hkdc1.
Histamine <=> Imidazole-4-acetaldehyde. Histamine + Oxygen + H2O <=> Imidazole-4-acetaldehyde + Ammonia + Hydrogen peroxide (R02150, EC 1.4.3.22). Catalysed by diamine oxidase: 129823371, aoc1.
Imidazole-4-acetaldehyde <=> Imidazole-4-acetate. Imidazole-4-acetaldehyde + NAD+ + H2O <=> Imidazole-4-acetate + NADH + H+ (R04065, EC 1.2.1.3). Catalysed by aldehyde dehydrogenase (NAD+): 129822398, 129822399, aldh16a1, 129827587, 129831638, 129837367, 129857315, aldh3a2b; aldehyde dehydrogenase family 9 member A1: aldh9a1a.1, aldh9a1b; aldehyde dehydrogenase family 7 member A1: aldh7a1.
Histamine <=> N-Methylhistamine. S-Adenosyl-L-methionine + Histamine <=> S-Adenosyl-L-homocysteine + N-Methylhistamine (R02155, EC 2.1.1.8). Catalysed by histamine N-methyltransferase: 129814497, 129816973.
N-Methylhistamine <=> Methylimidazole acetaldehyde. N-Methylhistamine + H2O + Oxygen <=> Methylimidazole acetaldehyde + Ammonia + Hydrogen peroxide (R04674, EC 1.4.3.22, 1.4.3.4). Catalysed by monoamine oxidase: maoa, si:ch211-127i16.2, 129820871; diamine oxidase: 129823371, aoc1.
Methylimidazole acetaldehyde <=> Methylimidazoleacetic acid. Methylimidazole acetaldehyde + NAD+ + H2O <=> Methylimidazoleacetic acid + NADH + H+ (R04996, EC 1.2.1.5). Catalysed by aldehyde dehydrogenase (NAD(P)+): 129833596, 129833608, aldh3b4.
5alpha-Pregnane-3,20-dione <=> Progesterone. 5alpha-Pregnane-3,20-dione + NADP+ <=> Progesterone + NADPH + H+ (R02208, EC 1.3.1.22). Catalysed by 3-oxo-5-alpha-steroid 4-dehydrogenase 1: srd5a1; 3-oxo-5-alpha-steroid 4-dehydrogenase 2: 129838994, 129839674, srd5a2b; 3-oxo-5-alpha-steroid 4-dehydrogenase 3 / polyprenol reductase: srd5a3.
Prostaglandin H2 <=> Prostaglandin G2. Prostaglandin H2 + Acceptor + H2O <=> Prostaglandin G2 + Reduced acceptor (R00073, EC 1.14.99.1). Catalysed by prostaglandin-endoperoxide synthase 1: 129826106, ptgs1 (129853301); prostaglandin-endoperoxide synthase 2: 129813512, 129823901, 129855636, ptgs2b (129869360).
Prostaglandin G2 <=> Arachidonate. Arachidonate + 2 Oxygen <=> Prostaglandin G2 (R01590, EC 1.14.99.1). Catalysed by prostaglandin-endoperoxide synthase 1: 129826106, ptgs1; prostaglandin-endoperoxide synthase 2: 129813512, 129823901, 129855636, ptgs2b.
Arachidonate <=> Phosphatidylcholine. Phosphatidylcholine + H2O <=> 1-Acyl-sn-glycero-3-phosphocholine + Arachidonate (R01317, EC 3.1.1.4). Catalysed by secretory phospholipase A2: pla2g12b, pla2g3, 129822218, 129830295, 129832011, 129833065, 129837708, 129839184, 129842784, 129842800, 129853370, 129853590, pla2g12a, 129863282; phospholipase B1, membrane-associated: 129817276, 129825416; cytosolic phospholipase A2: pla2g4aa, 129835455, pla2g4f.1, 129855637, pla2g4ab; calcium-independent phospholipase A2: pla2g6; HRAS-like suppressor 3: plaat1l, 129813228, 129827508, 129858365, 129858366, 129863270.
Arachidonate <=> 12(S)-HPETE. Arachidonate + Oxygen <=> 12(S)-HPETE (R01596, EC 1.13.11.31). Catalysed by arachidonate 12-lipoxygenase: 129835490, alox12 (129865593).
12(S)-HPETE <=> Hepoxilin A3 (R07039, EC 5.4.4.7). Catalysed by hydroperoxy icosatetraenoate dehydratase/isomerase: 129825290, 129825291.
12(S)-HPETE <=> Hepoxilin B3 (R07040, EC 5.4.4.7). Catalysed by hydroperoxy icosatetraenoate dehydratase/isomerase: 129825290, 129825291.
Arachidonate <=> 14,15-EET. Arachidonate + Oxygen + NADPH + H+ <=> 14,15-EET + NADP+ + H2O (R07048, EC 1.14.14.1). Catalysed by cytochrome P450 family 2 subfamily J: 129855585.
14,15-EET <=> 14,15-DHET. 14,15-EET + H2O <=> 14,15-DHET (R07108, EC 3.3.2.10). Catalysed by soluble epoxide hydrolase / lipid-phosphate phosphatase: ephx2, 129813226.
Arachidonate <=> 11,12-EET. Arachidonate + Oxygen + NADPH + H+ <=> 11,12-EET + NADP+ + H2O (R07050, EC 1.14.14.1). Catalysed by cytochrome P450 family 2 subfamily J: 129855585.
11,12-EET <=> 11,12-DHET. 11,12-EET + H2O <=> 11,12-DHET (R07109, EC 3.3.2.10). Catalysed by soluble epoxide hydrolase / lipid-phosphate phosphatase: ephx2, 129813226.
Arachidonate <=> 8,9-EET. Arachidonate + Oxygen + NADPH + H+ <=> 8,9-EET + NADP+ + H2O (R07051, EC 1.14.14.1). Catalysed by cytochrome P450 family 2 subfamily J: 129855585.
8,9-EET <=> 8,9-DHET. 8,9-EET + H2O <=> 8,9-DHET (R07110, EC 3.3.2.10). Catalysed by soluble epoxide hydrolase / lipid-phosphate phosphatase: ephx2, 129813226.
Arachidonate <=> 5,6-EET. Arachidonate + Oxygen + NADPH + H+ <=> 5,6-EET + NADP+ + H2O (R07052, EC 1.14.14.1). Catalysed by cytochrome P450 family 2 subfamily J: 129855585.
5,6-EET <=> 5,6-DHET. 5,6-EET + H2O <=> 5,6-DHET (R07111, EC 3.3.2.10). Catalysed by soluble epoxide hydrolase / lipid-phosphate phosphatase: ephx2, 129813226.
Arachidonate <=> 8(S)-HPETE. Arachidonate + Oxygen <=> 8(S)-HPETE (R07053, EC 1.13.11.-). Catalysed by arachidonate 15-lipoxygenase (second type) / 8-lipoxygenase (S-type): 129855950, 129855952.
Prostaglandin H2 <=> Prostaglandin I2 (R02267, EC 5.3.99.4). Catalysed by prostacyclin synthase: 129815460, 129843829, 129847178.
Prostaglandin D2 <=> Prostaglandin H2. Prostaglandin H2 <=> Prostaglandin D2 (R02266, EC 5.3.99.2). Catalysed by prostaglandin-H2 D-isomerase: 129823223, 129859034, 129859037, 129863390, 129869017; prostaglandin-H2 D-isomerase / glutathione transferase: 129853066.
Thromboxane A2 <=> Prostaglandin H2. Prostaglandin H2 <=> Thromboxane A2 (R02268, EC 5.3.99.5). Catalysed by thromboxane-A synthase: 129862366, 129866837.
Nicotinamide-beta-riboside <=> Nicotinamide. Nicotinamide-beta-riboside + Orthophosphate <=> Nicotinamide + alpha-D-Ribose 1-phosphate (R02294, EC 2.4.2.1). Catalysed by purine-nucleoside phosphorylase: 129813599, 129815346, 129834501, 129835383, 129845231, pnp4b, 129862495, 129865523, 129867082.
Nicotinamide-beta-riboside <=> Nicotinamide D-ribonucleotide. Nicotinamide D-ribonucleotide + H2O <=> Nicotinamide-beta-riboside + Orthophosphate (R02323, EC 3.1.3.5). Catalysed by 5'-nucleotidase: 129812092, 129812753, nt5c1aa, nt5c2l1, 129825449, 129825453, 129826695, 129835794, nt5c2a, 129837245, 129839394, 129861793, 129864041; 5'-nucleotidase: 129811414, 129817595, nt5e.
Nicotinamide D-ribonucleotide <=> NAD+. NAD+ + H2O <=> AMP + Nicotinamide D-ribonucleotide (R00103, EC 3.6.1.22, 3.6.1.9). Catalysed by ectonucleotide pyrophosphatase/phosphodiesterase family member 1/3: enpp1, 129819777, 129824824; NAD+ diphosphatase: nudt13, nudt12.
Nicotinamide D-ribonucleotide <=> NAD+. ATP + Nicotinamide D-ribonucleotide <=> Diphosphate + NAD+ (R00137, EC 2.7.7.1, 2.7.7.18). Catalysed by nicotinamide mononucleotide adenylyltransferase: 129814128, 129823875, 129824003, nmnat1.
Nicotinamide D-ribonucleotide <=> Nicotinamide. Nicotinamide D-ribonucleotide + Diphosphate <=> Nicotinamide + 5-Phospho-alpha-D-ribose 1-diphosphate (R01271, EC 2.4.2.12). Catalysed by nicotinamide phosphoribosyltransferase: 129838288, nampt2 (129851018), 129861983, 129865369.
Nicotinamide-beta-riboside <=> Nicotinamide D-ribonucleotide. ATP + Nicotinamide-beta-riboside <=> ADP + Nicotinamide D-ribonucleotide (R02324, EC 2.7.1.22). Catalysed by nicotinamide/nicotinate riboside kinase: 129810806, 129813575, nmrk1, mibp2, 129867304.
Bilirubin <=> Bilirubin beta-diglucuronide. 2 UDP-glucuronate + Bilirubin <=> 2 UDP + Bilirubin beta-diglucuronide (R02389, EC 2.4.1.17). Catalysed by glucuronosyltransferase: 129810517, 129816122, 129816312, 129816420, 129823582, 129826104, 129834428, 129834431, 129834979, ugt5g1, 129852736, 129853295, 129853296, 129854289, 129854292, 129855075, 129859408, 129860916, 129861903, ugt5g2, 129865830, 129866949, 129867887, 129867888.
Bilirubin <=> Biliverdin. Bilirubin + NAD+ <=> Biliverdin + NADH + H+ (R02391, EC 1.3.1.24). Catalysed by biliverdin reductase: 129814039, 129824087; biliverdin reductase / flavin reductase: 129821921, 129832364.
Bilirubin <=> Biliverdin. Bilirubin + NADP+ <=> Biliverdin + NADPH + H+ (R02393, EC 1.3.1.24). Catalysed by biliverdin reductase: 129814039, 129824087; biliverdin reductase / flavin reductase: 129821921, 129832364.
Cysteamine <=> Hypotaurine. Cysteamine + Oxygen <=> Hypotaurine (R02467, EC 1.13.11.19). Catalysed by cysteamine dioxygenase: 129836433, 129846601, 129847800, 129858242.
Deoxycytidine <=> Deoxyuridine. Deoxycytidine + H2O <=> Deoxyuridine + Ammonia (R02485, EC 3.5.4.5). Catalysed by cytidine deaminase: 129814856, 129829806, 129851482, zgc:103586.
Deoxyuridine <=> dUMP. ATP + Deoxyuridine <=> ADP + dUMP (R02099, EC 2.7.1.21). Catalysed by thymidine kinase: 129834196, 129851228, 129851238, 129854138.
Deoxyuridine <=> dUMP. dUMP + H2O <=> Deoxyuridine + Orthophosphate (R02102, EC 3.1.3.5, 3.1.3.89). Catalysed by 5'-nucleotidase: 129812092, 129812753, nt5c1aa, nt5c2l1, 129825449, 129825453, 129826695, 129835794, nt5c2a, 129837245, 129839394, 129861793, 129864041; 5'-deoxynucleotidase: hddc2; 5'-nucleotidase: 129811414, 129817595, nt5e.
Deoxyuridine <=> Uracil. Deoxyuridine + Orthophosphate <=> Uracil + 2-Deoxy-D-ribose 1-phosphate (R02484, EC 2.4.2.3, 2.4.2.4, 2.4.2.1). Catalysed by uridine phosphorylase: 129816334, upp2, 129845297, 129845308; thymidine phosphorylase: tymp, 129864921, 129864922; purine-nucleoside phosphorylase: 129813599, 129815346, 129834501, 129835383, 129845231, pnp4b, 129862495, 129865523, 129867082.
(R)-Lactaldehyde <=> Methylglyoxal. (R)-Lactaldehyde + NAD+ <=> Methylglyoxal + NADH + H+ (R02527, EC 1.1.1.79). Catalysed by glyoxylate/hydroxypyruvate reductase: 129827665, grhprb, 129857989.
(R)-S-Lactoylglutathione <=> Methylglyoxal. (R)-S-Lactoylglutathione <=> Glutathione + Methylglyoxal (R02530, EC 4.4.1.5). Catalysed by lactoylglutathione lyase: 129817916, 129825419, 129834315.
Prostaglandin F2alpha <=> Prostaglandin E2. Prostaglandin F2alpha + NADP+ <=> Prostaglandin E2 + NADPH + H+ (R02581, EC 1.1.1.184, 1.1.1.189). Catalysed by carbonyl reductase 1: 129821014, cbr1, 129863415, 129863417.
Prostaglandin E2 <=> Prostaglandin H2. Prostaglandin H2 <=> Prostaglandin E2 (R02265, EC 5.3.99.3). Catalysed by microsomal prostaglandin-E synthase 2: 129818925, 129826158, 129853408; microsomal prostaglandin-E synthase 1: ptges (129818203), 129863596; cytosolic prostaglandin-E synthase: 129829627, 129830369, 129860512, 129861173.
